One subsystem of GCA_040096145.1 (dienerlab/2026_strain_course), a genome-scale metabolic model of an organism or community that the file does not name: 3 reactions and 13 genes.

1. galactarate hydro-lyase (5-dehydro-4-deoxy-D-glucarate-forming), EC 4.2.1.42
   D-Mucic acid => H2O + 5-Dehydro-4-deoxy-D-glucarate  (cytosol)
   Genes: JBBMFH010000007_1_23 or JBBMFH010000028_1_51
   KEGG R05608; MetaNetX MNXR99955

2. 5-Dehydro-4-deoxy-D-glucarate hydro-lyase (decarboxylating), EC 4.2.1.41
   H+ + 5-Dehydro-4-deoxy-D-glucarate => H2O + CO2 + 2,5-Dioxopentanoate  (cytosol)
   KEGG R02279; MetaNetX MNXR107425

3. 2,5-dioxopentanoate:NADP+ 5-oxidoreductase, EC 1.2.1.3
   H2O + NADP + 2,5-Dioxopentanoate <=> 2 H+ + NADPH + 2-Oxoglutarate  (cytosol)
   Genes: JBBMFH010000007_1_132 or JBBMFH010000012_1_32 or JBBMFH010000012_1_91 or JBBMFH010000016_1_84 or JBBMFH010000017_1_39 or JBBMFH010000021_1_49 or JBBMFH010000024_1_24 or JBBMFH010000029_1_24 or JBBMFH010000029_1_8 or JBBMFH010000035_1_39 or JBBMFH010000042_1_10
   KEGG R00264; MetaNetX MNXR106443

Genes: JBBMFH010000007_1_132, JBBMFH010000012_1_32, JBBMFH010000012_1_91, JBBMFH010000016_1_84, JBBMFH010000017_1_39, JBBMFH010000021_1_49, JBBMFH010000024_1_24, JBBMFH010000029_1_24, JBBMFH010000029_1_8, JBBMFH010000035_1_39, JBBMFH010000042_1_10, JBBMFH010000007_1_23, JBBMFH010000028_1_51

Subsystem: D-galactarate degradation II